Nucleotide Metabolism in an organism or community that the file does not name
Subsystem of V_parvula (behzadk/ParaGEM), a genome-scale metabolic model of an organism or community that the file does not name. It holds 3 reactions and 3 genes.
The model file names no subsystems; reactions are grouped by the subsystem or pathway that their identifiers have in BiGG, VMH, KEGG or MetaCyc, so a group may be only a fragment of its pathway.

1. Adenylate kinase (Inorganic triphosphate), EC 2.7.4.3
   AMP + Inorganic triphosphate <=> ADP + Diphosphate  (cytosol)
   Genes: ACZ25149_1

2. CTP synthase  NH3, EC 6.3.4.2
   ATP + Ammonium + UTP => ADP + CTP + 2 H+ + Phosphate  (cytosol)
   Genes: ACZ25260_1

3. 5-Methylcytosine aminohydrolase, EC 3.5.4.1
   H+ + H2O + 5-Methylcytosine <=> Ammonium + Thymine  (cytosol)
   Genes: ACZ24101_1